Starch and sucrose metabolism - Listeria monocytogenes 07PF0776 (serotype 4b)
KEGG pathway lmp00500
Organism: Listeria monocytogenes 07PF0776 (serotype 4b) (Prokaryotes > Bacteria > Bacilli > Listeria)
Genes are placed on KEGG's reference pathway by orthology. The organism may not use every step.
Class: Metabolism > Carbohydrate metabolism

Reactions:
* D-Glucose 1-phosphate => UDP-glucose. UTP + D-Glucose 1-phosphate <=> Diphosphate + UDP-glucose (R00289, EC 2.7.7.9). Catalysed by UTP--glucose-1-phosphate uridylyltransferase: MUO_05665.
* D-Glucose 1-phosphate <=> D-Glucose 6-phosphate (R08639, EC 5.4.2.2). Catalysed by phosphoglucomutase: MUO_12355.
* D-Glucose => D-Glucose 6-phosphate. ATP + D-Glucose <=> ADP + D-Glucose 6-phosphate (R00299, EC 2.7.1.2). Catalysed by glucokinase: MUO_06915.
* beta-D-Glucose 1-phosphate <=> D-Glucose 6-phosphate (R11310, EC 5.4.2.6). Catalysed by beta-phosphoglucomutase: MUO_14225.
* D-Glucose 6-phosphate <=> D-Fructose 6-phosphate (R00771, EC 5.3.1.9). Catalysed by glucose-6-phosphate isomerase: pgi (MUO_11820).
* alpha,alpha'-Trehalose 6-phosphate => D-Glucose + D-Glucose 6-phosphate. H2O + alpha,alpha'-Trehalose 6-phosphate <=> D-Glucose + D-Glucose 6-phosphate (R00837, EC 3.2.1.93). Catalysed by trehalose-6-phosphate hydrolase: MUO_04570, MUO_06495.
* alpha,alpha-Trehalose => alpha,alpha'-Trehalose 6-phosphate. alpha,alpha-Trehalose + Protein N(pi)-phospho-L-histidine <=> alpha,alpha'-Trehalose 6-phosphate + Protein histidine (R02780, EC 2.7.1.201). Catalysed by sugar PTS system EIIA component: MUO_05360; trehalose PTS system EIIBC or EIIBCA component: MUO_06500.
* Cellobiose => D-Glucose. Cellobiose + H2O <=> 2 D-Glucose (R00306, EC 3.2.1.21). Catalysed by beta-glucosidase: MUO_08885, MUO_13980; beta-glucosidase: MUO_02035.
* Cellobiose => 6-Phospho-beta-D-glucosyl-(1,4)-D-glucose. Protein N(pi)-phospho-L-histidine + Cellobiose <=> Protein histidine + 6-Phospho-beta-D-glucosyl-(1,4)-D-glucose (R11172, EC 2.7.1.205). Catalysed by cellobiose PTS system EIIA component: MUO_01700, MUO_04635, MUO_04860, MUO_08835, MUO_11585, MUO_13440, MUO_13890, MUO_13975; cellobiose PTS system EIIB component: MUO_01690, MUO_02045, MUO_04640, MUO_04850, MUO_05715, MUO_08840, MUO_11850, MUO_13430, MUO_13875, MUO_13985; cellobiose PTS system EIIC component: MUO_00220, MUO_01685, MUO_02040, MUO_04645, MUO_04780, MUO_04855, MUO_13435, MUO_13560, MUO_13880, MUO_13990.
* 6-Phospho-beta-D-glucosyl-(1,4)-D-glucose => D-Glucose 6-phosphate + D-Glucose. 6-Phospho-beta-D-glucosyl-(1,4)-D-glucose + H2O <=> D-Glucose + D-Glucose 6-phosphate (R00839, EC 3.2.1.86). Catalysed by 6-phospho-beta-glucosidase: MUO_02860, MUO_02930; 6-phospho-beta-glucosidase: MUO_00110, MUO_01470, MUO_01545, MUO_01770, MUO_03120, MUO_04865, MUO_13870, MUO_13920.
* Cellodextrin => Cellobiose + D-Glucose. Cellodextrin + (n-2) H2O <=> (n-2) D-Glucose + Cellobiose (R02887, EC 3.2.1.21). Catalysed by beta-glucosidase: MUO_08885, MUO_13980; beta-glucosidase: MUO_02035.
* Starch <=> Dextrin + Maltose (R02112, EC 3.2.1.133). Catalysed by cyclomaltodextrinase / maltogenic alpha-amylase / neopullulanase: MUO_10915.
* Maltose => D-Glucose. Maltose + H2O <=> 2 D-Glucose (R00028, EC 3.2.1.20). Catalysed by alpha-glucosidase: MUO_01060.
* Maltose => D-Glucose + beta-D-Glucose 1-phosphate. Maltose + Orthophosphate <=> D-Glucose + beta-D-Glucose 1-phosphate (R01555, EC 2.4.1.8). Catalysed by maltose phosphorylase: MUO_10890.
* Maltose => Maltose 6'-phosphate. Protein N(pi)-phospho-L-histidine + Maltose <=> Protein histidine + Maltose 6'-phosphate (R04111, EC 2.7.1.208). Catalysed by sugar PTS system EIIA component: MUO_05360.
* Dextrin => D-Glucose. Dextrin + H2O <=> D-Glucose + Dextrin (R01791, EC 3.2.1.10). Catalysed by oligo-1,6-glucosidase: MUO_01065, MUO_01445.
* Cyclomaltodextrin => Maltodextrin. Cyclomaltodextrin + H2O <=> Maltodextrin (R03122, EC 3.2.1.54). Catalysed by cyclomaltodextrinase / maltogenic alpha-amylase / neopullulanase: MUO_10915.
* Maltodextrin => Maltose. Maltodextrin + H2O <=> Maltose (R11262, EC 3.2.1.133). Catalysed by cyclomaltodextrinase / maltogenic alpha-amylase / neopullulanase: MUO_10915.
* Sucrose => D-Glucose + D-Fructose. Sucrose + H2O <=> D-Fructose + D-Glucose (R00801, EC 3.2.1.10, 3.2.1.20). Catalysed by oligo-1,6-glucosidase: MUO_01065, MUO_01445; alpha-glucosidase: MUO_01060.
* D-Fructose => D-Fructose 6-phosphate. ATP + D-Fructose <=> ADP + D-Fructose 6-phosphate (R00760, EC 2.7.1.4). Catalysed by fructokinase: MUO_04320.
* Sucrose <=> D-Fructose + D-Glucose 1-phosphate. Sucrose + Orthophosphate <=> D-Fructose + D-Glucose 1-phosphate (R00803, EC 2.4.1.7). Catalysed by sucrose phosphorylase: MUO_01450.
* Sucrose => Sucrose 6-phosphate. Sucrose + Protein N(pi)-phospho-L-histidine <=> Sucrose 6-phosphate + Protein histidine (R00811, EC 2.7.1.211). Catalysed by sucrose PTS system EIIBCA or EIIBC component: MUO_08525.
* Isomaltose => D-Glucose. Isomaltose + H2O <=> alpha-D-Glucose + D-Glucose (R01718, EC 3.2.1.10). Catalysed by oligo-1,6-glucosidase: MUO_01065, MUO_01445.
* beta-D-Glucoside => D-Glucose. beta-D-Glucoside + H2O <=> D-Glucose + ROH (R03527, EC 3.2.1.21). Catalysed by beta-glucosidase: MUO_08885, MUO_13980; beta-glucosidase: MUO_02035.
